Glutamate metabolism in Enterococcus faecalis CH116
Subsystem of AGORA2 Enterococcus faecalis CH116, a genome-scale metabolic model of Enterococcus faecalis CH116, version 2.01. It holds 7 reactions and 8 genes.

reaction | equation | compartment | EC | gene rule | PMID
GLUR: glutamate racemase | D-Glutamate <=> L-glutamate | cytosol | 5.1.1.3 | 1158660.3.1132.peg | -
ALATA_L: L-Alanine Transaminase | 2-Oxoglutarate + L-alanine <=> L-glutamate + Pyruvate | cytosol | 2.6.1.2 | 1158660.3.1320.peg | -
GLNS: Glutamine Synthetase | ATP + L-glutamate + Ammonium => ADP + L-glutamine + proton + hydrogenphosphate | cytosol | 6.3.1.2 | 1158660.3.1980_18.peg | -
GLUOX: L-Glutamate:NADP+ oxidoreductase (transaminating) | 2 L-glutamate + Nicotinamide adenine dinucleotide phosphate <=> 2-Oxoglutarate + L-glutamine + proton + Nicotinamide adenine dinucleotide phosphate - reduced | cytosol | 1.4.1.13 | (UMC_RS15385 or UMC_RS15280) and unknown gene | -
GLUDy: glutamate dehydrogenase (NADP) | L-glutamate + Water + Nicotinamide adenine dinucleotide phosphate <=> 2-Oxoglutarate + proton + Nicotinamide adenine dinucleotide phosphate - reduced + Ammonium | cytosol | 1.4.1.4 | 1158660.3.1412_8.peg | -
GLUSx: glutamate synthase (NADH2) | 2-Oxoglutarate + L-glutamine + proton + Nicotinamide adenine dinucleotide - reduced => 2 L-glutamate + Nicotinamide adenine dinucleotide | cytosol | 1.4.1.13 | 1158660.3.2268_2.peg or 1158660.3.2290_2.peg | -
P5CD: 1-pyrroline-5-carboxylate dehydrogenase | 1-Pyrroline-5-carboxylate + 2 Water + Nicotinamide adenine dinucleotide => L-glutamate + proton + Nicotinamide adenine dinucleotide - reduced | cytosol | 1.5.1.12 | - | -